KBase model GCF_000264455.2: Amino sugar and nucleotide sugar metabolism
Organism: Tistrella mobilis KA081020-065
6 reactions and 9 genes.
The model file names no subsystems; reactions are grouped by the subsystem or pathway that their identifiers have in BiGG, VMH, KEGG or MetaCyc, so a group may be only a fragment of its pathway.

1. UDP-N-acetylmuramate:NADP+ oxidoreductase (rxn02285_c0), EC 1.1.1.158, 1.3.1.98
   NADP + UDP-MurNAc <=> NADPH + H+ + UDP-N-acetylglucosamine enolpyruvate  (cytosol)
   Genes: TMO_RS24985

2. Phosphoenolpyruvate:UDP-N-acetyl-D-glucosamine 1-carboxyvinyl-transferase (rxn00461_c0), EC 2.5.1.7
   UDP-N-acetylglucosamine + Phosphoenolpyruvate <=> Phosphate + UDP-N-acetylglucosamine enolpyruvate  (cytosol)
   Genes: TMO_RS05035

3. Acetyl-CoA:D-glucosamine-1-phosphate N-acetyltransferase (rxn03638_c0), EC 2.3.1.157
   Acetyl-CoA + D-Glucosamine1-phosphate => CoA + H+ + N-Acetyl-D-glucosamine1-phosphate  (cytosol)
   Genes: TMO_RS12795

4. UTP:N-acetyl-alpha-D-glucosamine-1-phosphate uridylyltransferase (rxn00293_c0), EC 2.7.7.23
   UTP + N-Acetyl-D-glucosamine1-phosphate <=> PPi + UDP-N-acetylglucosamine  (cytosol)
   Genes: TMO_RS12795

5. UDP-N-acetyl-D-glucosamine 4-epimerase (rxn00295_c0), EC 5.1.3.2, 5.1.3.7
   UDP-N-acetylglucosamine <=> UDP-N-acetyl-D-galactosamine  (cytosol)
   Genes: TMO_RS15630 and TMO_RS15320 and TMO_RS19505 and TMO_RS02660 and TMO_RS10905

6. D-Glucosamine 1-phosphate 1,6-phosphomutase (rxn01485_c0), EC 5.4.2.10
   D-Glucosamine1-phosphate <=> D-Glucosamine phosphate  (cytosol)
   Genes: TMO_RS04595